One subsystem of AGORA2 Streptococcus mutans TCI 169, a genome-scale metabolic model of Streptococcus mutans TCI 169, version 2.01: 27 reactions and 17 genes.

- Aldophosphamide + H+ + NADH <=> Alcophosphamide + NAD+ in the cytosol. alcophosphamide:NAD+ oxidoreductase, encoded by K91_RS0100700 or K91_RS0108385.
- H2O + NAD+ + o-Formylbenzoic acid <=> 2 H+ + NADH + Phthalate in the cytosol. 2-carboxybenzaldehyde dehydrogenase, encoded by K91_RS0104415 or I6L88_RS04405.
- cis-3-Chloro-2-propene-1-ol + NAD+ <=> cis-3-Chloroallyl aldehyde + H+ + NADH in the cytosol. cis-3-Chloro-2-propene-1-ol:NAD+ oxidoreductase, encoded by K91_RS0108385 or K91_RS0100700.
- Cyclopropylmelamine + H2O + H+ <=> N-Cyclopropylammeline + Ammonium in the cytosol. Cyromazine hydrolase, encoded by K91_RS0108310.
- N-Cyclopropylammeline + H2O + H+ <=> N-Cyclopropylammelide + Ammonium in the cytosol. N-Cyclopropylammeline Hydrolase, encoded by K91_RS0108310.
- N-Cyclopropylammelide + H2O + H+ <=> Cyanuric acid + Cyclopropylamine in the cytosol. N-Cyclopropylammelide Hydrolase, encoded by K91_RS0108310.
- Dichloromethane + H2O <=> 2 Hydrochloric Acid + formaldehyde in the cytosol. Dichloromethane chloride-lyase (chloride-hydrolysing), encoded by I6L88_RS04170 or K91_RS0104730.
- formaldehyde + Mycothiol + NAD+ <=> H+ + NADH + S-Formylmycothiol in the cytosol. formaldehyde:NAD+ oxidoreductase (mycothiol-formylating), encoded by K91_RS0104415 or I6L88_RS04405.
- 5-Deoxy-5-fluorocytidine + H2O + H+ <=> 5-Deoxy-5-fluorouridine + Ammonium in the cytosol. 5-deoxy-5-fluorocytidine aminohydrolase, encoded by K91_RS0102575.
- N-Formimino-L-aspartate <=> H2O + Imidazolone acetate in the cytosol. N-Formimino-L-aspartate hydroxylase, encoded by K91_RS0105525.
- 5-Fluorouracil + H+ + 5-Phospho-alpha-D-ribose 1-diphosphate <=> 5-Fluorouridine monophosphate + Diphosphate in the cytosol. 5-fluorouridine monophosphate:diphosphate phospho-alpha-D-ribosyl-transferase, encoded by purF or K91_RS0100190.
- epsilon-Caprolactam + H2O <=> 6-Aminohexanoate in the cytosol. 2-Hydroxy-cyclohexan-1-one amidohydrolase, encoded by K91_RS0105525.
- Chloral Hydrate + H+ + NADH => Trichloroethanol + H2O + NAD+ in the cytosol. Trichloroethanol:NAD+ Oxidoreductase (EC 1.1.1.1), encoded by K91_RS0100700 or K91_RS0108385.
- 2-Hydroxy-4-hydroxymethyl-benzaldehyde + H2O + NAD+ <=> 4-Hydroxymethylsalicylate + 2 H+ + NADH in the cytosol. 4-Hydroxymethylsalicylaldehyde: NAD+ Oxidoreductase, encoded by K91_RS0104415 or I6L88_RS04405.
- 1-Hydroxy-2-naphthaldehyde + H2O + NAD+ <=> 1-Hydroxy-2-naphthoate + 2 H+ + NADH in the cytosol. 1-Hydroxy-2-naphthaldehyde: NAD+ Oxidoreductase, encoded by K91_RS0104415 or I6L88_RS04405.
- 6-Oxo-2-hydroxycyclohexane-1-carboxyl-CoA + H2O <=> 3-Hydroxypimelyl-CoA + H+ in the cytosol. 2-hydroxy-6-oxocyclohexane-1-carbonyl-CoA hydrolase (decyclizing), encoded by K91_RS0100575 or WP_002263487.1.
- 4-Hydroxy-5-phenyltetrahydro-1,3-oxazin-2-one + NAD+ <=> 5-Phenyl-1,3-oxazinane-2,4-dione + H+ + NADH in the cytosol. 4-hydroxy-5-phenyltetrahydro-1,3-oxazin-2-one:NAD+ oxidoreductase, encoded by K91_RS0108385 or K91_RS0100700.
- 3-Isopropylbut-3-enoyl-CoA + H2O <=> 3-Isopropylbut-3-enoic acid + CoA + 2 H+ in the cytosol. 3-Isopropylbut-3-enoyl-CoA thioesterase, encoded by WP_002263487.1 or K91_RS0100575.
- 2-Oxocyclohexane-1-carbonyl-CoA + H2O <=> 2 H+ + Pimeloyl-CoA in the cytosol. 2-Ketocyclohexane-1-carboxyl-CoA Hydrolase, encoded by K91_RS0100575 or WP_002263487.1.
- ATP + Deoxy-5-methylcytidylate <=> 5-Methyldeoxycytidine diphosphate + ADP in the cytosol. ATP:5-methyldeoxycytidine-5-phosphate phosphotransferase, encoded by WP_002263605.1.
- H2O + 2-Hydroxy-3-methylbenzaldehyde + NAD+ <=> 3-Methylsalicylate + 2 H+ + NADH in the cytosol. 3-Methylsalicylaldehyde: NAD+ Oxidoreductase, encoded by K91_RS0104415 or I6L88_RS04405.
- 1-Naphthaldehyde + H2O + NAD+ <=> alpha-Naphthoic acid + 2 H+ + NADH in the cytosol. 1-Naphthaldehyde: NAD+ Oxidoreductase, encoded by K91_RS0104415 or I6L88_RS04405.
- 2-Naphthaldehyde + H2O + NAD+ <=> beta-Naphthoic acid + 2 H+ + NADH in the cytosol. 2-Naphthaldehyde: NAD+ Oxidoreductase, encoded by K91_RS0104415 or I6L88_RS04405.
- 2-Phenyl-1,3-propanediol monocarbamate + NAD+ <=> 3-Carbamoyl-2-phenylpropionaldehyde + H+ + NADH in the cytosol. 2-phenyl-1,3-propanediol monocarbamate:NAD+ oxidoreductase, encoded by K91_RS0100700 or K91_RS0108385.
- NAD+ + trans-3-Chloro-2-propene-1-ol <=> H+ + NADH + trans-3-Chloroallyl aldehyde in the cytosol. trans-3-Chloro-2-propene-1-ol:NAD+ oxidoreductase, encoded by K91_RS0108385 or K91_RS0100700.
- 6-Thioinosine 5-monophosphate + H2O + NAD+ <=> 6-Thioxanthine 5-monophosphate + H+ + NADH in the cytosol. 6-thioinosine 5-monophosphate:NAD+ oxidoreductase, encoded by WP_002262457.1.
- ATP + Viomycin <=> ADP + H+ + O-Phosphoviomycin in the cytosol. ATP:viomycin O-phosphotransferase, encoded by I6L88_RS02015 or K91_RS0107315.

Genes: K91_RS0100700, K91_RS0108385, K91_RS0104415, I6L88_RS04405, K91_RS0108310, I6L88_RS04170, K91_RS0104730, K91_RS0102575, K91_RS0105525, purF, K91_RS0100190, K91_RS0100575, WP_002263487.1, WP_002263605.1, WP_002262457.1, I6L88_RS02015, K91_RS0107315

Subsystem: Xenobiotics metabolism